A KEGG organism pathway
Organism: Fusarium poae (Eukaryotes > Fungi > Ascomycetes > Sordariomycetes) (part 9 of 11)
Derived from the reference map by orthology, which does not show that the pathway is active here.

Further reactions
* beta-D-Glucoside <=> D-Glucose. beta-D-Glucoside + H2O <=> D-Glucose + ROH (R03527, EC 3.2.1.21). Catalysed by beta-glucosidase: FPOAC1_011051; beta-glucosidase: FPOAC1_000192, FPOAC1_000805, FPOAC1_002759, FPOAC1_004730, FPOAC1_005766, FPOAC1_005790, FPOAC1_005961, CEL3B, FPOAC1_007230, FPOAC1_007784, FPOAC1_007834, FPOAC1_010313, FPOAC1_012555, FPOAC1_013555.
* D-Glucuronolactone <=> D-Glucarate. D-Glucuronolactone + NAD+ + 2 H2O <=> D-Glucarate + NADH + H+ (R02957, EC 1.2.1.3). Catalysed by aldehyde dehydrogenase (NAD+): FPOAC1_000123, CLAH10, FPOAC1_002299, FPOAC1_002403, FPOAC1_002429, FPOAC1_002507, FPOAC1_006646, FPOAC1_008789, FPOAC1_009740.
* D-Glucarate <=> 5-Dehydro-4-deoxy-D-glucarate. D-Glucarate <=> 5-Dehydro-4-deoxy-D-glucarate + H2O (R02752, EC 4.2.1.40). Catalysed by glucarate dehydratase: FPOAC1_006040.
* D-Glucarate <=> 2-Dehydro-3-deoxy-D-glucarate. D-Glucarate <=> 2-Dehydro-3-deoxy-D-glucarate + H2O (R08056, EC 4.2.1.40). Catalysed by glucarate dehydratase: FPOAC1_006040.
* L-Xylulose <=> L-Arabitol. L-Arabitol + NAD+ <=> L-Xylulose + NADH + H+ (R01903, EC 1.1.1.12). Catalysed by L-arabinitol 4-dehydrogenase: LAD1 (FPOAC1_000682), FPOAC1_010746.
* O-Succinyl-L-homoserine <=> 2-Oxobutanoate. O-Succinyl-L-homoserine + H2O <=> 2-Oxobutanoate + Succinate + Ammonia (R00999, EC 2.5.1.48). Catalysed by cystathionine gamma-synthase: FPOAC1_000522, FPOAC1_005063, MET7.
* O-Succinyl-L-homoserine <=> L-Homocysteine. O-Succinyl-L-homoserine + Hydrogen sulfide <=> L-Homocysteine + Succinate (R01288, EC 2.5.1.48). Catalysed by cystathionine gamma-synthase: FPOAC1_000522, FPOAC1_005063, MET7.
* Indole-3-acetaldehyde <=> Indole-3-acetate. Indole-3-acetaldehyde + NAD+ + H2O <=> Indole-3-acetate + NADH + H+ (R02678, EC 1.2.1.3). Catalysed by aldehyde dehydrogenase (NAD+): FPOAC1_000123, CLAH10, FPOAC1_002299, FPOAC1_002403, FPOAC1_002429, FPOAC1_002507, FPOAC1_006646, FPOAC1_008789, FPOAC1_009740.
* (Indol-3-yl)acetamide <=> Indole-3-acetate. (Indol-3-yl)acetamide + H2O <=> Indole-3-acetate + Ammonia (R03096, EC 3.5.1.4). Catalysed by amidase: FPOAC1_000043, FPOAC1_003422, FPOAC1_004077, FPOAC1_005718, FPOAC1_005782, FPOAC1_006387, FPOAC1_006457, FPOAC1_007152, FPOAC1_011409, FPOAC1_012328, FPOAC1_012346, FPOAC1_013756.
* 3-Indoleacetonitrile <=> Indole-3-acetate. 3-Indoleacetonitrile + 2 H2O <=> Indole-3-acetate + Ammonia (R03093, EC 3.5.5.1). Catalysed by nitrilase: FPOAC1_000035, FPOAC1_001816, FPOAC1_004270, FPOAC1_010176.
* L-Formylkynurenine <=> Formylanthranilate. L-Formylkynurenine + H2O <=> Formylanthranilate + L-Alanine (R03936, EC 3.7.1.3). Catalysed by kynureninase: KYN2, KYN1.
* Anthranilate <=> L-Kynurenine. L-Kynurenine + H2O <=> Anthranilate + L-Alanine (R00987, EC 3.7.1.3). Catalysed by kynureninase: KYN2, KYN1.
* L-Kynurenine <=> 4-(2-Aminophenyl)-2,4-dioxobutanoate. L-Kynurenine + 2-Oxoglutarate <=> 4-(2-Aminophenyl)-2,4-dioxobutanoate + L-Glutamate (R01956, EC 2.6.1.7). Catalysed by kynurenine aminotransferase: FPOAC1_001672.
* 3-Hydroxyanthranilate <=> Cinnavalininate. 2 3-Hydroxyanthranilate + 4 Oxygen <=> Cinnavalininate + 2 Superoxide + 2 Hydrogen peroxide + 2 H+ (R02670, EC 1.11.1.21, 1.11.1.6). Catalysed by catalase: FPOAC1_002354, FPOAC1_008642, CAT1, FPOAC1_010305, CAT3; catalase-peroxidase: FPOAC1_005323, KATG2.
* Nicotinate D-ribonucleotide <=> Nicotinate. Nicotinate D-ribonucleotide + Diphosphate + ADP + Orthophosphate <=> Nicotinate + 5-Phospho-alpha-D-ribose 1-diphosphate + ATP + H2O + H+ (R01724, EC 6.3.4.21). Catalysed by nicotinate phosphoribosyltransferase: FPOAC1_000272.
* Nicotinate D-ribonucleotide <=> Deamino-NAD+. Deamino-NAD+ + H2O <=> AMP + Nicotinate D-ribonucleotide (R03004, EC 3.6.1.22). Catalysed by NAD+ diphosphatase: FPOAC1_008004.
* Nicotinate D-ribonucleotide <=> Nicotinate D-ribonucleoside. Nicotinate D-ribonucleotide + H2O <=> Nicotinate D-ribonucleoside + Orthophosphate (R03346, EC 3.1.3.5, 3.1.3.-). Catalysed by 5'/3'-nucleotidase: FPOAC1_011406; IMP and pyridine-specific 5'-nucleotidase: ISN1; pyrimidine and pyridine-specific 5'-nucleotidase: FPOAC1_000215, FPOAC1_009163.
* Nicotinate D-ribonucleoside <=> Nicotinate. Nicotinate D-ribonucleoside + H2O <=> Nicotinate + D-Ribose (R10046, EC 3.2.2.3). Catalysed by uridine nucleosidase: FPOAC1_001120.
* Nicotinate D-ribonucleotide <=> Nicotinate D-ribonucleoside. Nicotinate D-ribonucleotide + ADP <=> Nicotinate D-ribonucleoside + ATP (R03347, EC 2.7.1.173). Catalysed by nicotinamide/nicotinate riboside kinase: FPOAC1_006879.
* NAD+ <=> NADP+. ATP + NAD+ <=> ADP + NADP+ (R00104, EC 2.7.1.23). Catalysed by NAD+ kinase: FPOAC1_001175, FPOAC1_010924.
* NAD+ <=> Nicotinamide. NAD+ + Histone N6-acetyl-L-lysine + H2O <=> Nicotinamide + Histone-L-lysine + O-Acetyl-ADP-ribose + H+ (R10633, EC 2.3.1.286). Catalysed by NAD-dependent protein deacetylase SIR2: FPOAC1_000480, FPOAC1_012147, FPOAC1_012478; NAD-dependent protein deacetylase/lipoamidase sirtuin 4: FPOAC1_008157; NAD-dependent protein deacetylase sirtuin 5: FPOAC1_012388.
* NAD+ <=> Nicotinamide. NAD+ + Protein N6-acetyl-L-lysine + H2O <=> Nicotinamide + Protein lysine + O-Acetyl-ADP-ribose + H+ (R10634, EC 2.3.1.286). Catalysed by NAD-dependent protein deacetylase SIR2: FPOAC1_000480, FPOAC1_012147, FPOAC1_012478; NAD-dependent protein deacetylase/lipoamidase sirtuin 4: FPOAC1_008157; NAD-dependent protein deacetylase sirtuin 5: FPOAC1_012388.
* NAD+ <=> NADP+. NADPH + NAD+ + H+ <=> NADP+ + NADH + H+ (R13176, EC 7.1.1.1). Catalysed by proton-translocating NAD(P)+ transhydrogenase: FPOAC1_012778.
* dGDP <=> dGTP. dGTP + Pyruvate <=> dGDP + Phosphoenolpyruvate (R01858, EC 2.7.1.40). Catalysed by pyruvate kinase: PKI1.
* dGDP <=> dGMP. ATP + dGMP <=> ADP + dGDP (R02090, EC 2.7.4.8). Catalysed by guanylate kinase: FPOAC1_008918, FPOAC1_009772, FPOAC1_009954.
* dCDP <=> dCMP. ATP + dCMP <=> ADP + dCDP (R01665, EC 2.7.4.14). Catalysed by UMP-CMP kinase: FPOAC1_010893.
* dCDP <=> dCMP. dCDP + H2O <=> dCMP + Orthophosphate (R01667, EC 3.6.1.12). Catalysed by dCTP diphosphatase: FPOAC1_003777.
* Links Enzyme N6-(lipoyl)lysine + 4-Methyl-2-oxopentanoate and [Dihydrolipoyllysine-residue (2-methylpropanoyl)transferase] S-(3-methylbutanoyl)dihydrolipoyllysine. 4-Methyl-2-oxopentanoate + Enzyme N6-(lipoyl)lysine <=> [Dihydrolipoyllysine-residue (2-methylpropanoyl)transferase] S-(3-methylbutanoyl)dihydrolipoyllysine + CO2 (R01702, EC 1.2.4.4). Catalysed by 2-oxoisovalerate dehydrogenase E1 component subunit alpha: FPOAC1_012454, FPOAC1_013104, FPOAC1_013847; 2-oxoisovalerate dehydrogenase E1 component subunit beta: FPOAC1_004744, FPOAC1_013105, FPOAC1_013846.
* 1,4-beta-D-Mannan <=> D-Mannose. 1,4-beta-D-Mannan + (n-1) H2O <=> n D-Mannose (R01332, EC 3.2.1.78). Catalysed by mannan endo-1,4-beta-mannosidase: FPOAC1_009784.
* Formate <=> CO2. Formate + NAD+ <=> H+ + CO2 + NADH (R00519, EC 1.17.1.9). Catalysed by formate dehydrogenase: FPOAC1_009104.
* Formate <=> Oxalate. Oxalate <=> Formate + CO2 (R00522, EC 4.1.1.2). Catalysed by oxalate decarboxylase: FPOAC1_012820.
* Oxalate <=> Oxalyl-CoA. ATP + Oxalate + CoA <=> AMP + Diphosphate + Oxalyl-CoA (R01558, EC 6.2.1.8). Catalysed by oxalate---CoA ligase: FPOAC1_003528.
* 4-Guanidinobutanamide <=> 4-Guanidinobutanoate. 4-Guanidinobutanamide + H2O <=> 4-Guanidinobutanoate + Ammonia (R03180, EC 3.5.1.4). Catalysed by amidase: FPOAC1_000043, FPOAC1_003422, FPOAC1_004077, FPOAC1_005718, FPOAC1_005782, FPOAC1_006387, FPOAC1_006457, FPOAC1_007152, FPOAC1_011409, FPOAC1_012328, FPOAC1_012346, FPOAC1_013756.
* D-Arginine <=> 5-Guanidino-2-oxopentanoate. D-Arginine + H2O + Oxygen <=> 5-Guanidino-2-oxopentanoate + Ammonia + Hydrogen peroxide (R02923, EC 1.4.3.3). Catalysed by D-amino-acid oxidase: FPOAC1_001844, FPOAC1_004218, FPOAC1_011995.
* Pyridoxamine phosphate <=> Pyridoxamine. ATP + Pyridoxamine <=> ADP + Pyridoxamine phosphate (R02493, EC 2.7.1.35). Catalysed by pyridoxine kinase: FPOAC1_001141.
* D-Gluconic acid <=> D-Glucono-1,5-lactone. D-Glucono-1,5-lactone + H2O <=> D-Gluconic acid (R01519, EC 3.1.1.17). Catalysed by gluconolactonase: FPOAC1_003560, FPOAC1_005769, FPOAC1_006232.
* D-Gluconic acid <=> 6-Phospho-D-gluconate. ATP + D-Gluconic acid <=> ADP + 6-Phospho-D-gluconate (R01737, EC 2.7.1.12). Catalysed by gluconokinase: FPOAC1_001099, FPOAC1_006192.
* 2-Dehydro-3-deoxy-D-gluconate <=> (4S)-4,6-Dihydroxy-2,5-dioxohexanoate. 2-Dehydro-3-deoxy-D-gluconate + NAD+ <=> (4S)-4,6-Dihydroxy-2,5-dioxohexanoate + NADH + H+ (R01542, EC 1.1.1.127). Catalysed by 2-dehydro-3-deoxy-D-gluconate 5-dehydrogenase: FPOAC1_005105, FPOAC1_005181.
* O-Phospho-L-serine <=> L-Cysteine. O-Phospho-L-serine + Hydrogen sulfide <=> L-Cysteine + Orthophosphate (R07274, EC 2.5.1.47). Catalysed by cysteine synthase: CYS12, CYS17.
* Thiamine <=> 5-(2-Hydroxyethyl)-4-methylthiazole + 4-Amino-5-hydroxymethyl-2-methylpyrimidine. Thiamine + H2O <=> 4-Amino-5-hydroxymethyl-2-methylpyrimidine + 5-(2-Hydroxyethyl)-4-methylthiazole + H+ (R02133, EC 3.5.99.2). Catalysed by hydroxymethylpyrimidine/phosphomethylpyrimidine kinase / thiaminase: FPOAC1_006575.
* 4-Amino-5-aminomethyl-2-methylpyrimidine <=> 4-Amino-5-hydroxymethyl-2-methylpyrimidine. 4-Amino-5-aminomethyl-2-methylpyrimidine + H2O <=> 4-Amino-5-hydroxymethyl-2-methylpyrimidine + Ammonia (R09993, EC 3.5.99.2). Catalysed by hydroxymethylpyrimidine/phosphomethylpyrimidine kinase / thiaminase: FPOAC1_006575.
* Tryptamine <=> Indole-3-acetaldehyde. Tryptamine + H2O + Oxygen <=> Indole-3-acetaldehyde + Ammonia + Hydrogen peroxide (R02173, EC 1.4.3.4). Catalysed by monoamine oxidase: FPOAC1_000829, FPOAC1_008414, FPOAC1_013473, FPOAC1_013491.
* Androstenedione <=> 5alpha-Androstane-3,17-dione. 5alpha-Androstane-3,17-dione + NADP+ <=> Androstenedione + NADPH + H+ (R10242, EC 1.3.1.22). Catalysed by 3-oxo-5-alpha-steroid 4-dehydrogenase 3 / polyprenol reductase: FPOAC1_011014.
* Estrone <=> Estradiol-17beta. Estradiol-17beta + NAD+ <=> Estrone + NADH + H+ (R02352, EC 1.1.1.62). Catalysed by 17beta-estradiol 17-dehydrogenase / very-long-chain 3-oxoacyl-CoA reductase: FPOAC1_007982.
* Estriol <=> 16alpha-Hydroxyestrone. Estriol + NAD+ <=> 16alpha-Hydroxyestrone + NADH + H+ (R04681, EC 1.1.1.62). Catalysed by 17beta-estradiol 17-dehydrogenase / very-long-chain 3-oxoacyl-CoA reductase: FPOAC1_007982.
* Estriol <=> 16alpha-Hydroxyestrone. Estriol + NADP+ <=> 16alpha-Hydroxyestrone + NADPH + H+ (R04682, EC 1.1.1.62). Catalysed by 17beta-estradiol 17-dehydrogenase / very-long-chain 3-oxoacyl-CoA reductase: FPOAC1_007982.
* Estrone <=> Estradiol-17beta. Estradiol-17beta + NADP+ <=> Estrone + NADPH + H+ (R02353, EC 1.1.1.62). Catalysed by 17beta-estradiol 17-dehydrogenase / very-long-chain 3-oxoacyl-CoA reductase: FPOAC1_007982.
* dTMP <=> dTDP. dTDP + H2O <=> dTMP + Orthophosphate (R02092, EC 3.6.1.5). Catalysed by Golgi apyrase: FPOAC1_006729.
* dTDP <=> dTTP. dTTP + H2O <=> dTDP + Orthophosphate (R02095, EC 3.6.1.5). Catalysed by Golgi apyrase: FPOAC1_006729.
* dTTP <=> dTMP. dTTP + H2O <=> dTMP + Diphosphate (R11323, EC 3.6.1.-). Catalysed by nucleoside triphosphate pyrophosphatase: FPOAC1_000787.
* Thymidine <=> dTMP. dTMP + H2O <=> Thymidine + Orthophosphate (R01569, EC 3.1.3.5, 3.1.3.89). Catalysed by 5'/3'-nucleotidase: FPOAC1_011406; 5'-deoxynucleotidase: FPOAC1_004803, FPOAC1_008097.
* 8-Amino-7-oxononanoate <=> 7,8-Diaminononanoate. Spermidine + 8-Amino-7-oxononanoate <=> N-(3-Aminopropyl)-4-aminobutanal + 7,8-Diaminononanoate (R13517, EC 2.6.1.127). Catalysed by bifunctional dethiobiotin synthetase / spermidine---8-amino-7-oxononanoate transaminase: FPOAC1_012695.
* 7,8-Diaminononanoate <=> 8-Amino-7-(carboxyamino)nonanoate. 7,8-Diaminononanoate + CO2 <=> 8-Amino-7-(carboxyamino)nonanoate (R12933, EC 6.3.3.3). Catalysed by bifunctional dethiobiotin synthetase / spermidine---8-amino-7-oxononanoate transaminase: FPOAC1_012695.
* Biotin <=> Biotinyl-5'-AMP. ATP + Biotin <=> Diphosphate + Biotinyl-5'-AMP (R01074, EC 6.3.4.10, 6.3.4.11, 6.3.4.15, 6.3.4.9). Catalysed by biotin---protein ligase: FPOAC1_004402.
* Biotinyl-5'-AMP <=> Holo-[carboxylase]. Biotinyl-5'-AMP + Apo-[carboxylase] <=> AMP + Holo-[carboxylase] (R05145, EC 6.3.4.10, 6.3.4.11, 6.3.4.15, 6.3.4.9). Catalysed by biotin---protein ligase: FPOAC1_004402.
* (S)-Ureidoglycine <=> (S)-Ureidoglycolate. (S)-Ureidoglycine + H2O <=> (S)-Ureidoglycolate + Ammonia (R05554, EC 3.5.3.26). Catalysed by (S)-ureidoglycine aminohydrolase: FPOAC1_007510.
* (S)-Ureidoglycolate <=> Urea. (S)-Ureidoglycolate <=> Glyoxylate + Urea (R00776, EC 4.3.2.3). Catalysed by ureidoglycolate lyase: FPOAC1_003270.
* Urea <=> Urea-1-carboxylate. ATP + Urea + HCO3- <=> ADP + Orthophosphate + Urea-1-carboxylate (R00774, EC 6.3.4.6). Catalysed by urea carboxylase / allophanate hydrolase: FPOAC1_009652.
* Urea-1-carboxylate <=> CO2. Urea-1-carboxylate + H2O <=> 2 CO2 + 2 Ammonia (R00005, EC 3.5.1.54). Catalysed by urea carboxylase / allophanate hydrolase: FPOAC1_009652.
* Urea <=> HCO3-. Urea + 2 H2O <=> HCO3- + 2 Ammonia (R13420, EC 3.5.1.5). Catalysed by urease: URE1 (FPOAC1_000776).
* HCO3- <=> CO2. HCO3- + H+ <=> CO2 + H2O (R10092, EC 4.2.1.1). Catalysed by carbonic anhydrase: FPOAC1_003586, FPOAC1_005321, FPOAC1_007028; carbonic anhydrase: FPOAC1_000006.
* ADP-glucose <=> D-Glucose 1-phosphate. ADP-glucose + H2O <=> AMP + D-Glucose 1-phosphate (R00951, EC 3.6.1.21). Catalysed by ADP-sugar diphosphatase: FPOAC1_000175.
* Starch <=> alpha-D-Glucose. Starch + H2O <=> D-Glucose + Starch (R01790, EC 3.2.1.3). Catalysed by glucoamylase: FPOAC1_007500, FPOAC1_009262.
* Starch <=> Dextrin. Starch <=> Dextrin + Maltose (R02112, EC 3.2.1.1). Catalysed by alpha-amylase: FPOAC1_006259.
* Maltodextrin <=> Maltose. Maltodextrin + H2O <=> Maltose (R11262, EC 3.2.1.1). Catalysed by alpha-amylase: FPOAC1_006259.
* Maltose <=> D-Glucose. Maltose + H2O <=> 2 D-Glucose (R00028, EC 3.2.1.20). Catalysed by alpha-glucosidase: FPOAC1_001327, FPOAC1_005846.
* 4a-Hydroxytetrahydrobiopterin <=> Dihydrobiopterin. 4a-Hydroxytetrahydrobiopterin <=> Dihydrobiopterin + H2O (R04734, EC 4.2.1.96). Catalysed by 4a-hydroxytetrahydrobiopterin dehydratase: FPOAC1_011806.
* Tetrahydrobiopterin <=> 7,8-Dihydrobiopterin. Tetrahydrobiopterin + NADP+ <=> 7,8-Dihydrobiopterin + NADPH + H+ (R11765, EC 1.5.1.3). Catalysed by dihydrofolate reductase: FPOAC1_010999.
* Naringenin <=> Naringenin 7-O-beta-D-glucoside. Naringenin 7-O-beta-D-glucoside + H2O <=> Naringenin + beta-D-Glucose (R13081, EC 3.2.1.21). Catalysed by beta-glucosidase: FPOAC1_000192, FPOAC1_000805, FPOAC1_002759, FPOAC1_004730, FPOAC1_005766, FPOAC1_005790, FPOAC1_005961, CEL3B, FPOAC1_007230, FPOAC1_007784, FPOAC1_007834, FPOAC1_010313, FPOAC1_012555, FPOAC1_013555.
* Tyramine <=> 4-Hydroxyphenylacetaldehyde. Tyramine + H2O + Oxygen <=> 4-Hydroxyphenylacetaldehyde + Ammonia + Hydrogen peroxide (R02382, EC 1.4.3.21, 1.4.3.4). Catalysed by monoamine oxidase: FPOAC1_000829, FPOAC1_008414, FPOAC1_013473, FPOAC1_013491; primary-amine oxidase: FPOAC1_000040, FPOAC1_002401, FPOAC1_002408, FPOAC1_002512, FPOAC1_003763, FPOAC1_005640, FPOAC1_012112, FPOAC1_013341.
* Very-long-chain acyl-CoA <=> Very-long-chain trans-2,3-dehydroacyl-CoA. Very-long-chain acyl-CoA + NADP+ <=> Very-long-chain trans-2,3-dehydroacyl-CoA + NADPH + H+ (R10828, EC 1.3.1.93). Catalysed by very-long-chain enoyl-CoA reductase: FPOAC1_000655.
* 1,3-Diaminopropane <=> 3-Aminopropanal. 1,3-Diaminopropane + Oxygen + H2O <=> 3-Aminopropanal + Ammonia + Hydrogen peroxide (R03139, EC 1.4.3.21). Catalysed by primary-amine oxidase: FPOAC1_000040, FPOAC1_002401, FPOAC1_002408, FPOAC1_002512, FPOAC1_003763, FPOAC1_005640, FPOAC1_012112, FPOAC1_013341.
* (S)-4-Hydroxymandelonitrile <=> Dhurrin. Dhurrin + H2O <=> (S)-4-Hydroxymandelonitrile + beta-D-Glucose (R10035, EC 3.2.1.21). Catalysed by beta-glucosidase: FPOAC1_011051; beta-glucosidase: FPOAC1_000192, FPOAC1_000805, FPOAC1_002759, FPOAC1_004730, FPOAC1_005766, FPOAC1_005790, FPOAC1_005961, CEL3B, FPOAC1_007230, FPOAC1_007784, FPOAC1_007834, FPOAC1_010313, FPOAC1_012555, FPOAC1_013555.
* Sphinganine <=> Sphinganine 1-phosphate. ATP + Sphinganine <=> ADP + Sphinganine 1-phosphate (R02976, EC 2.7.1.91). Catalysed by sphingosine kinase: FPOAC1_002914.
* Sphinganine 1-phosphate <=> Ethanolamine phosphate. Sphinganine 1-phosphate <=> Ethanolamine phosphate + Hexadecanal (R02464, EC 4.1.2.27). Catalysed by sphinganine-1-phosphate aldolase: FPOAC1_006884.
* Sphinganine <=> Dihydroceramide. Dihydroceramide + H2O <=> Fatty acid + Sphinganine (R06518, EC 3.5.1.23). Catalysed by dihydroceramidase: FPOAC1_004340, FPOAC1_006531, FPOAC1_012511; neutral ceramidase: FPOAC1_010105.
* Dihydroceramide <=> Phytoceramide. Dihydroceramide + 2 Ferrocytochrome b5 + Oxygen + 2 H+ <=> Phytoceramide + 2 Ferricytochrome b5 + H2O (R06526, EC 1.14.18.5). Catalysed by sphinganine C4-monooxygenase: FPOAC1_002642.
* Sphinganine <=> Sphinganine 1-phosphate. Sphinganine 1-phosphate + H2O <=> Sphinganine + Orthophosphate (R06520, EC 3.1.3.4, 3.1.3.-). Catalysed by dihydrosphingosine 1-phosphate phosphatase: FPOAC1_008993.
* Sphinganine <=> Phytosphingosine. Sphinganine + 2 Ferrocytochrome b5 + Oxygen + 2 H+ <=> Phytosphingosine + 2 Ferricytochrome b5 + H2O (R06525, EC 1.14.18.5). Catalysed by sphinganine C4-monooxygenase: FPOAC1_002642.
* Phytosphingosine <=> Phytoceramide. C26-CoA + Phytosphingosine <=> CoA + Phytoceramide (R06527, EC 2.3.1.297). Catalysed by very-long-chain ceramide synthase: FPOAC1_006288, FPOAC1_008138, FPOAC1_012245.
* Phytosphingosine <=> Phytoceramide. Phytoceramide + H2O <=> Fatty acid + Phytosphingosine (R06528, EC 3.5.1.23). Catalysed by neutral ceramidase: FPOAC1_010105.
* N-Acylsphingosine <=> Sphingomyelin. Sphingomyelin + H2O <=> N-Acylsphingosine + Choline phosphate (R02541, EC 3.1.4.12). Catalysed by sphingomyelin phosphodiesterase: FPOAC1_010758; sphingomyelin phosphodiesterase 2: FPOAC1_001145.
* Formaldehyde <=> S-(Hydroxymethyl)glutathione. Glutathione + Formaldehyde <=> S-(Hydroxymethyl)glutathione (R06982, EC 4.4.1.22). Catalysed by S-(hydroxymethyl)glutathione synthase: FPOAC1_009498.
* S-(Hydroxymethyl)glutathione <=> S-Formylglutathione. S-(Hydroxymethyl)glutathione + NAD+ <=> S-Formylglutathione + NADH + H+ (R06983, EC 1.1.1.284). Catalysed by S-(hydroxymethyl)glutathione dehydrogenase / alcohol dehydrogenase: FDH1.
* S-Formylglutathione <=> Formate. S-Formylglutathione + H2O <=> Formate + Glutathione (R00527, EC 3.1.2.12). Catalysed by S-formylglutathione hydrolase: FPOAC1_010407.
* Molybdoenzyme molybdenum cofactor <=> Thio-molybdenum cofactor. Molybdoenzyme molybdenum cofactor + L-Cysteine + Reduced acceptor + H+ <=> Thio-molybdenum cofactor + L-Alanine + H2O + Acceptor (R11583, EC 2.8.1.9). Catalysed by molybdenum cofactor sulfurtransferase: FPOAC1_001193.
* Dopamine <=> 3,4-Dihydroxyphenylacetaldehyde. Dopamine + H2O + Oxygen <=> 3,4-Dihydroxyphenylacetaldehyde + Ammonia + Hydrogen peroxide (R04300, EC 1.4.3.21, 1.4.3.4). Catalysed by monoamine oxidase: FPOAC1_000829, FPOAC1_008414, FPOAC1_013473, FPOAC1_013491; primary-amine oxidase: FPOAC1_000040, FPOAC1_002401, FPOAC1_002408, FPOAC1_002512, FPOAC1_003763, FPOAC1_005640, FPOAC1_012112, FPOAC1_013341.
* Dopamine <=> 3-Methoxytyramine. S-Adenosyl-L-methionine + Dopamine <=> S-Adenosyl-L-homocysteine + 3-Methoxytyramine (R04301, EC 2.1.1.6). Catalysed by catechol O-methyltransferase: FPOAC1_000244, FPOAC1_011374.
* 3-Methoxytyramine <=> 3-Methoxy-4-hydroxyphenylacetaldehyde. 3-Methoxytyramine + H2O + Oxygen <=> 3-Methoxy-4-hydroxyphenylacetaldehyde + Hydrogen peroxide + Ammonia (R04890, EC 1.4.3.4). Catalysed by monoamine oxidase: FPOAC1_000829, FPOAC1_008414, FPOAC1_013473, FPOAC1_013491.
* Homovanillate <=> 3,4-Dihydroxyphenylacetate. S-Adenosyl-L-methionine + 3,4-Dihydroxyphenylacetate <=> S-Adenosyl-L-homocysteine + Homovanillate (R03304, EC 2.1.1.6). Catalysed by catechol O-methyltransferase: FPOAC1_000244, FPOAC1_011374.
* 5-Oxoproline <=> L-Glutamate. ATP + 5-Oxoproline + 2 H2O <=> ADP + Orthophosphate + L-Glutamate (R00251, EC 3.5.2.9). Catalysed by 5-oxoprolinase (ATP-hydrolysing): FPOAC1_003298, FPOAC1_007772.
* Propanoate <=> Propanoyl-CoA. ATP + Propanoate + CoA <=> AMP + Diphosphate + Propanoyl-CoA (R00925, EC 6.2.1.1, 6.2.1.17). Catalysed by acetyl-CoA synthetase: ACU5_1, ACU5_2; propionyl-CoA synthetase: FPOAC1_003211.
* Propanoate <=> Propanoyl phosphate. ATP + Propanoate <=> ADP + Propanoyl phosphate (R01353, EC 2.7.2.1). Catalysed by acetate kinase: FPOAC1_001395.
* D-Tagatose 6-phosphate <=> D-Tagatose 1,6-bisphosphate. D-Tagatose 6-phosphate + ATP <=> D-Tagatose 1,6-bisphosphate + ADP (R03236, EC 2.7.1.11). Catalysed by 6-phosphofructokinase 1: FPOAC1_012208.
* D-Tagatose 6-phosphate <=> D-Tagatose 1,6-bisphosphate. CTP + D-Tagatose 6-phosphate <=> CDP + D-Tagatose 1,6-bisphosphate (R03237, EC 2.7.1.11). Catalysed by 6-phosphofructokinase 1: FPOAC1_012208.
* D-Tagatose 6-phosphate <=> D-Tagatose 1,6-bisphosphate. UTP + D-Tagatose 6-phosphate <=> UDP + D-Tagatose 1,6-bisphosphate (R03238, EC 2.7.1.11). Catalysed by 6-phosphofructokinase 1: FPOAC1_012208.
* D-Tagatose 6-phosphate <=> D-Tagatose 1,6-bisphosphate. ITP + D-Tagatose 6-phosphate <=> IDP + D-Tagatose 1,6-bisphosphate (R03239, EC 2.7.1.11). Catalysed by 6-phosphofructokinase 1: FPOAC1_012208.
* myo-Inositol 4-phosphate <=> myo-Inositol. myo-Inositol 4-phosphate + H2O <=> myo-Inositol + Orthophosphate (R01186, EC 3.1.3.25). Catalysed by myo-inositol-1(or 4)-monophosphatase: FPOAC1_002093, FPOAC1_008649.
* D-myo-Inositol 1,4,5-trisphosphate <=> 1D-myo-Inositol 1,4,5,6-tetrakisphosphate. ATP + D-myo-Inositol 1,4,5-trisphosphate <=> ADP + 1D-myo-Inositol 1,4,5,6-tetrakisphosphate (R05800, EC 2.7.1.151). Catalysed by inositol-polyphosphate multikinase: FPOAC1_007893.
* 1D-myo-Inositol 1,4,5,6-tetrakisphosphate <=> 1D-myo-Inositol 1,3,4,5,6-pentakisphosphate. ATP + 1D-myo-Inositol 1,4,5,6-tetrakisphosphate <=> ADP + 1D-myo-Inositol 1,3,4,5,6-pentakisphosphate (R05801, EC 2.7.1.151). Catalysed by inositol-polyphosphate multikinase: FPOAC1_007893.
* 4-Aminobutyraldehyde <=> 4-Aminobutanoate. 4-Aminobutyraldehyde + NADP+ + H2O <=> 4-Aminobutanoate + NADPH + H+ (R01986, EC 1.2.1.3). Catalysed by aldehyde dehydrogenase (NAD+): FPOAC1_000123, CLAH10, FPOAC1_002299, FPOAC1_002403, FPOAC1_002429, FPOAC1_002507, FPOAC1_006646, FPOAC1_008789, FPOAC1_009740.
* 4-Aminobutyraldehyde <=> 4-Aminobutanoate. 4-Aminobutyraldehyde + NAD+ + H2O <=> 4-Aminobutanoate + NADH + H+ (R02549, EC 1.2.1.3). Catalysed by aldehyde dehydrogenase (NAD+): FPOAC1_000123, CLAH10, FPOAC1_002299, FPOAC1_002403, FPOAC1_002429, FPOAC1_002507, FPOAC1_006646, FPOAC1_008789, FPOAC1_009740.
* N-Methylputrescine <=> 1-Methylpyrrolinium. N-Methylputrescine + Oxygen + H+ <=> 1-Methylpyrrolinium + Hydrogen peroxide + Ammonia (R04027, EC 1.4.3.21). Catalysed by primary-amine oxidase: FPOAC1_000040, FPOAC1_002401, FPOAC1_002408, FPOAC1_002512, FPOAC1_003763, FPOAC1_005640, FPOAC1_012112, FPOAC1_013341.
* Spermidine <=> 1,3-Diaminopropane + 4-Aminobutyraldehyde. Spermidine + Oxygen + H2O <=> 1,3-Diaminopropane + 4-Aminobutyraldehyde + Hydrogen peroxide (R01914, EC 1.5.3.14). Catalysed by polyamine oxidase: FPOAC1_006170.
* 5-Hydroxy-L-tryptophan <=> 5-Hydroxy-N-formylkynurenine. 5-Hydroxy-L-tryptophan + Oxygen <=> 5-Hydroxy-N-formylkynurenine (R02702, EC 1.13.11.52). Catalysed by indoleamine 2,3-dioxygenase: FPOAC1_002785, FPOAC1_007667, FPOAC1_012709.
* L-Noradrenaline <=> 3,4-Dihydroxymandelaldehyde. L-Noradrenaline + H2O + Oxygen <=> 3,4-Dihydroxymandelaldehyde + Ammonia + Hydrogen peroxide (R02532, EC 1.4.3.4). Catalysed by monoamine oxidase: FPOAC1_000829, FPOAC1_008414, FPOAC1_013473, FPOAC1_013491.
* 3,4-Dihydroxymandelaldehyde <=> L-Adrenaline. L-Adrenaline + H2O + Oxygen <=> 3,4-Dihydroxymandelaldehyde + Methylamine + Hydrogen peroxide (R02919, EC 1.4.3.4). Catalysed by monoamine oxidase: FPOAC1_000829, FPOAC1_008414, FPOAC1_013473, FPOAC1_013491.
* L-Adrenaline <=> L-Metanephrine. S-Adenosyl-L-methionine + L-Adrenaline <=> S-Adenosyl-L-homocysteine + L-Metanephrine (R02920, EC 2.1.1.6). Catalysed by catechol O-methyltransferase: FPOAC1_000244, FPOAC1_011374.
* L-Metanephrine <=> 3-Methoxy-4-hydroxyphenylglycolaldehyde. L-Metanephrine + H2O + Oxygen <=> 3-Methoxy-4-hydroxyphenylglycolaldehyde + Hydrogen peroxide + Methylamine (R04894, EC 1.4.3.4). Catalysed by monoamine oxidase: FPOAC1_000829, FPOAC1_008414, FPOAC1_013473, FPOAC1_013491.
* 3,4-Dihydroxymandelaldehyde <=> 3,4-Dihydroxyphenylethyleneglycol. 3,4-Dihydroxyphenylethyleneglycol + NAD+ <=> 3,4-Dihydroxymandelaldehyde + NADH + H+ (R04880, EC 1.1.1.1). Catalysed by S-(hydroxymethyl)glutathione dehydrogenase / alcohol dehydrogenase: FDH1; alcohol dehydrogenase, propanol-preferring: ADH1_1, FPOAC1_002422, FPOAC1_004118, FPOAC1_007452, ADH1_2, FPOAC1_012914, FPOAC1_013896.
* 3,4-Dihydroxyphenylethyleneglycol <=> 3-Methoxy-4-hydroxyphenylethyleneglycol. S-Adenosyl-L-methionine + 3,4-Dihydroxyphenylethyleneglycol <=> S-Adenosyl-L-homocysteine + 3-Methoxy-4-hydroxyphenylethyleneglycol (R04881, EC 2.1.1.6). Catalysed by catechol O-methyltransferase: FPOAC1_000244, FPOAC1_011374.
* 3,4-Dihydroxymandelate <=> 3-Methoxy-4-hydroxymandelate. S-Adenosyl-L-methionine + 3,4-Dihydroxymandelate <=> S-Adenosyl-L-homocysteine + 3-Methoxy-4-hydroxymandelate (R04887, EC 2.1.1.6). Catalysed by catechol O-methyltransferase: FPOAC1_000244, FPOAC1_011374.
* L-Noradrenaline <=> L-Normetanephrine. S-Adenosyl-L-methionine + L-Noradrenaline <=> S-Adenosyl-L-homocysteine + L-Normetanephrine (R02534, EC 2.1.1.6). Catalysed by catechol O-methyltransferase: FPOAC1_000244, FPOAC1_011374.
* L-Normetanephrine <=> 3-Methoxy-4-hydroxyphenylglycolaldehyde. L-Normetanephrine + H2O + Oxygen <=> 3-Methoxy-4-hydroxyphenylglycolaldehyde + Ammonia + Hydrogen peroxide (R04893, EC 1.4.3.4). Catalysed by monoamine oxidase: FPOAC1_000829, FPOAC1_008414, FPOAC1_013473, FPOAC1_013491.
* L-Glutamate 5-semialdehyde <=> L-Glutamate. L-Glutamate 5-semialdehyde + NAD+ + H2O <=> L-Glutamate + NADH + H+ (R00245, EC 1.2.1.88). Catalysed by 1-pyrroline-5-carboxylate dehydrogenase: FPOAC1_001226, FPOAC1_005430.
* 3'-Phosphoadenylyl sulfate <=> Adenylyl sulfate. 3'-Phosphoadenylyl sulfate + H2O <=> Adenylyl sulfate + Orthophosphate (R00508, EC 3.1.3.7). Catalysed by 3'(2'), 5'-bisphosphate nucleotidase: FPOAC1_001826, FPOAC1_010869, FPOAC1_012129.
* D-Galactose <=> D-Galactonate. D-Galactose + Oxygen + H2O <=> D-Galactonate + Hydrogen peroxide (R01098, EC 1.1.3.9). Catalysed by galactose oxidase: FPOAC1_000248, FPOAC1_005960, FPOAC1_009773, FPOAC1_012631.
* Arabinan <=> L-Arabinose. Arabinan + H2O <=> Arabinan + L-Arabinose (R01762, EC 3.2.1.55). Catalysed by alpha-L-arabinofuranosidase: FPOAC1_010153, FPOAC1_011336; non-reducing end alpha-L-arabinofuranosidase: FPOAC1_006229.
* Lactose <=> alpha-D-Glucose + D-Galactose. Lactose + H2O <=> alpha-D-Glucose + D-Galactose (R01678, EC 3.2.1.23). Catalysed by beta-galactosidase: FPOAC1_000004, FPOAC1_005630, FPOAC1_011555.
* Raffinose <=> Sucrose. Raffinose + H2O <=> D-Galactose + Sucrose (R01103, EC 3.2.1.22). Catalysed by alpha-galactosidase: AGL2_1 (FPOAC1_000022), AGL2_2 (FPOAC1_001902), FPOAC1_002202, FPOAC1_009905.
* Raffinose <=> Melibiose. Raffinose + H2O <=> Melibiose + D-Fructose (R02410, EC 3.2.1.26). Catalysed by beta-fructofuranosidase: FPOAC1_002462, FPOAC1_004516, FPOAC1_005652.
* Melibiose <=> D-Glucose. Melibiose + H2O <=> D-Galactose + D-Glucose (R01101, EC 3.2.1.22). Catalysed by alpha-galactosidase: AGL2_1, AGL2_2, FPOAC1_002202, FPOAC1_009905.
* Stachyose <=> D-Gal alpha 1->6D-Gal alpha 1->6D-Glucose. Stachyose + H2O <=> D-Gal alpha 1->6D-Gal alpha 1->6D-Glucose + D-Fructose (R03635, EC 3.2.1.26). Catalysed by beta-fructofuranosidase: FPOAC1_002462, FPOAC1_004516, FPOAC1_005652.
* D-Gal alpha 1->6D-Gal alpha 1->6D-Glucose <=> D-Galactose. D-Gal alpha 1->6D-Gal alpha 1->6D-Glucose + H2O <=> D-Galactose + Melibiose (R05549, EC 3.2.1.22). Catalysed by alpha-galactosidase: AGL2_1, AGL2_2, FPOAC1_002202, FPOAC1_009905.
* Raffinose <=> Stachyose. Stachyose + H2O <=> Raffinose + D-Galactose (R03634, EC 3.2.1.22). Catalysed by alpha-galactosidase: AGL2_1, AGL2_2, FPOAC1_002202, FPOAC1_009905.

This pathway is Metabolic pathways - Fusarium poae.
KEGG pathway fpoa01100
